Pathway: Pentose and glucuronate interconversions - Tateyamaria sp. SN6-1
KEGG pathway taty00040
Organism: Tateyamaria sp. SN6-1 (Prokaryotes > Bacteria > Alphaproteobacteria > Tateyamaria)
The steps and any description are KEGG's general ones. This genome's genes are matched to them by orthology.
Only part of this genome's gene assignments is listed here.
Class: Metabolism > Carbohydrate metabolism

## Reactions
  D-Xylulose <=> D-Xylulose 5-phosphate. ATP + D-Xylulose <=> ADP + D-Xylulose 5-phosphate (R01639, EC 2.7.1.17). Catalysed by xylulokinase: xylB (ACERHN_06760).
  D-Glucose 1-phosphate => UDP-glucose. UTP + D-Glucose 1-phosphate <=> Diphosphate + UDP-glucose (R00289, EC 2.7.7.9). Catalysed by UTP--glucose-1-phosphate uridylyltransferase: galU (ACERHN_09400).
